A KEGG organism pathway
Organism: Lysinibacillus sp. 2017 (Prokaryotes > Bacteria > Bacilli > Lysinibacillus)
Derived from the reference map by orthology, which does not show that the pathway is active here.

Genes:
* DCE79_02770: undecaprenyl-phosphate alpha-N-acetylglucosaminyl 1-phosphate transferase [K02851; EC 2.7.8.33, 2.7.8.35]

This pathway is O-Antigen repeat unit biosynthesis - Lysinibacillus sp. 2017.
KEGG pathway lyz00542
Class: Metabolism > Glycan biosynthesis and metabolism
